Inositol phosphate metabolism in Anabaena sp. PCC 7108
Subsystem of Anabaena_sp__PCC_7108_net_KBase_model (jackmeersman/ComputationalBiologyResearch), a genome-scale metabolic model of Anabaena sp. PCC 7108. It holds 4 reactions and 2 genes.
The model file names no subsystems; reactions are grouped by the subsystem or pathway that their identifiers have in BiGG, VMH, KEGG or MetaCyc, so a group may be only a fragment of its pathway.

- H2O + Inositol 1-phosphate → Phosphate + L-Inositol in the cytosol_0. 1D myo Inositol 1 phosphate phosphohydrolase (EC 3.1.3.25), encoded by kb|g.32082.CDS.3518.
- H2O + 1-Phosphatidyl-1D-myo-inositol 3,4-bisphosphate ⇌ Phosphate + H+ + 1-Phosphatidyl-1D-myo-inositol 3-phosphate in the cytosol_0. 1-phosphatidyl-1D-myo-inositol-3,4-bisphosphate 4-phosphohydrolase (EC 3.1.3.66), encoded by kb|g.32082.CDS.4805.
- H2O + Inositol 3,4-bisphosphate ⇌ Phosphate + 2 H+ + Inositol 3-phosphate in the cytosol_0. D-myo-Inositol-3,4-bisphosphate 4-phosphohydrolase (EC 3.1.3.66), encoded by kb|g.32082.CDS.4805.
- H2O + Inositol 4-phosphate → Phosphate + L-Inositol in the cytosol_0. 1D myo Inositol 4 phosphate phosphohydrolase (EC 3.1.3.25), encoded by kb|g.32082.CDS.3518.